Fructooligosaccharides(FOS) and Raffinose Utilization | Melibiose Utilization | Galactosylceramide and Sulfatide metabolism in an organism or community that the file does not name
Subsystem of iLca334_548 (Fxe/biomodels), a genome-scale metabolic model of an organism or community that the file does not name. It holds 4 reactions and 2 genes.

reaction | equation | compartment | EC | gene rule | PMID
a-galactosidase (stachyose) | H2O + Stachyose ⇌ Galactose + Melitose | cytoplasm | 3.2.1.22 | (peg2029) or (peg996) | -
alpha-D-Glucoside glucohydrolase | H2O + Melibiose ⇌ D-Glucose + Galactose | cytoplasm | 3.2.1.22 | (peg2029) or (peg996) | -
Raffinose galactohydrolase | H2O + Melitose ⇌ Sucrose + Galactose | cytoplasm | 3.2.1.22 | (peg2029) or (peg996) | -
rxn03838 | H2O + Manninotriose ⇌ Galactose + Melibiose | cytoplasm | 3.2.1.22 | (peg2029) or (peg996) | -

Genes: peg2029, peg996